One subsystem of C_acetobutylicum (DriesClose/Validation-PaRMMoSaHN), a genome-scale metabolic model of an organism or community that the file does not name: 6 reactions and 2 genes.

1. GTP 7,8-8,9-dihydrolase, EC 3.5.4.16
   H2O + GTP → 2 H+ + Formate + 7,8-Dihydroneopterin 3'-triphosphate  (cytosol)
   Genes: BCPNCO_18535

2. formamidopyrimidine nucleoside triphosphate amidohydrolase, EC 3.5.4.16
   H2O + Formamidopyrimidine nucleoside triphosphate ⇌ H+ + Formate + 2,5-Diaminopyrimidine nucleoside triphosphate  (cytosol)
   Genes: BCPNCO_18535

3. 2,5-Diaminopyrimidine nucleoside triphosphate mutase, EC 3.5.4.16
   2,5-Diaminopyrimidine nucleoside triphosphate ⇌ 2,5-Diamino-6-(5'-triphosphoryl-3',4'-trihydroxy-2'-oxopentyl)- amino-4-oxopyrimidine  (cytosol)
   Genes: BCPNCO_18535

4. 2-Amino-4-hydroxy-6-(erythro-1,2,3-trihydroxypropyl) dihydropteridine triphosphate hydrolase, EC 3.5.4.16
   2,5-Diamino-6-(5'-triphosphoryl-3',4'-trihydroxy-2'-oxopentyl)- amino-4-oxopyrimidine → H2O + 7,8-Dihydroneopterin 3'-triphosphate  (cytosol)
   Genes: BCPNCO_18535

5. GTP 8,9-hydrolase, EC 3.5.4.16
   H2O + GTP → H+ + Formamidopyrimidine nucleoside triphosphate  (cytosol)
   Genes: BCPNCO_18535

6. Guanine aminohydrolase, EC 3.5.4.3
   H2O + H+ + Guanine → NH3 + XAN  (cytosol)
   Genes: BCPNCO_01580

Subsystem: drosopterin and aurodrosopterin biosynthesis